CoA Biosynthesis in Bacteroides thetaiotaomicron VPI-5482
Subsystem of iexGF_MM_BT (opencobra/cobratoolbox), a genome-scale metabolic model of Bacteroides thetaiotaomicron VPI-5482. It holds 6 reactions and 13 genes.

1. pantothenate kinase (MMPNTK)
   MMatp + MMpnto-R -> MMadp + MMh + MM4ppan  (cytosol)
   Genes: 75735.1 or 269614.1 or 74450.1 or 74450.2 or 75735.2 or 74450.3 or 74450.4 or 75735.3 or 211347.1

2. phosphopantothenate-cysteine ligase (MMPPNCL3)
   MMatp + MMcys-L + MM4ppan -> MMh + MMamp + MMppi + MM4ppcys  (cytosol)
   Genes: 106564.1

3. phosphopantothenoylcysteine decarboxylase (MMPPCDC)
   MMh + MM4ppcys -> MMco2 + MMpan4p  (cytosol)
   Genes: 66812.1

4. pantetheine-phosphate adenylyltransferase (MMPTPAT)
   MMatp + MMh + MMpan4p <-> MMppi + MMdpcoa  (cytosol)
   Genes: 71743.1

5. dephospho-CoA kinase (MMDPCOAK)
   MMatp + MMdpcoa -> MMadp + MMh + MMcoa  (cytosol)
   Genes: 71743.1

6. pantothenate kinase (mitochondrial) (MMPNTKm)
   MMatp + MMpnto-R -> MMh + MMadp + MM4ppan  (mitochondrion)
   Genes: 74450.5

Genes: 71743.1, 75735.1, 269614.1, 74450.1, 74450.2, 75735.2, 74450.3, 74450.4, 75735.3, 211347.1, 74450.5, 66812.1, 106564.1